# Lipopolysaccharide biosynthesis - Mannheimia haemolytica 89010807N lktA-
KEGG pathway mhay00540
Organism: Mannheimia haemolytica 89010807N lktA- (Prokaryotes > Bacteria > other Gammaproteobacteria > Mannheimia)
Projected from a reference pathway through KEGG orthologs, so not all of it need apply to this organism.
Class: Metabolism > Glycan biosynthesis and metabolism

[KDO2-lipid A biosynthesis, Raetz pathway, LpxL-LpxM type (module M00060, complete in this genome)]
1. UDP-N-acetyl-alpha-D-glucosamine => UDP-3-O-(3-hydroxytetradecanoyl)-N-acetylglucosamine. (3R)-3-Hydroxytetradecanoyl-[acyl-carrier protein] + UDP-N-acetyl-alpha-D-glucosamine <=> Acyl-carrier protein + UDP-3-O-(3-hydroxytetradecanoyl)-N-acetylglucosamine (R04567, EC 2.3.1.129). Catalysed by UDP-N-acetylglucosamine acyltransferase: VK67_08720.
2. UDP-3-O-(3-hydroxytetradecanoyl)-N-acetylglucosamine => UDP-3-O-(3-hydroxytetradecanoyl)-D-glucosamine. UDP-3-O-(3-hydroxytetradecanoyl)-N-acetylglucosamine + H2O <=> UDP-3-O-(3-hydroxytetradecanoyl)-D-glucosamine + Acetate (R04587, EC 3.5.1.108). Catalysed by UDP-3-O-[3-hydroxymyristoyl] N-acetylglucosamine deacetylase: lpxC (VK67_02515).
3. UDP-3-O-(3-hydroxytetradecanoyl)-D-glucosamine => UDP-2,3-bis(3-hydroxytetradecanoyl)glucosamine. UDP-3-O-(3-hydroxytetradecanoyl)-D-glucosamine + (3R)-3-Hydroxytetradecanoyl-[acyl-carrier protein] <=> UDP-2,3-bis(3-hydroxytetradecanoyl)glucosamine + Acyl-carrier protein (R04550, EC 2.3.1.191). Catalysed by UDP-3-O-[3-hydroxymyristoyl] glucosamine N-acyltransferase: lpxD (VK67_08710).
4. UDP-2,3-bis(3-hydroxytetradecanoyl)glucosamine => Lipid X. UDP-2,3-bis(3-hydroxytetradecanoyl)glucosamine + H2O <=> UMP + Lipid X (R04549, EC 3.6.1.54). Catalysed by UDP-2,3-diacylglucosamine hydrolase: VK67_01510.
5. UDP-2,3-bis(3-hydroxytetradecanoyl)glucosamine + Lipid X => Lipid A disaccharide. UDP-2,3-bis(3-hydroxytetradecanoyl)glucosamine + Lipid X <=> UDP + Lipid A disaccharide (R04606, EC 2.4.1.182). Catalysed by lipid-A-disaccharide synthase: lpxB (VK67_01350).
6. Lipid A disaccharide => 2,3,2'3'-Tetrakis(3-hydroxytetradecanoyl)-D-glucosaminyl-1,6-beta-D-glucosamine 1,4'-bisphosphate. ATP + Lipid A disaccharide <=> ADP + 2,3,2'3'-Tetrakis(3-hydroxytetradecanoyl)-D-glucosaminyl-1,6-beta-D-glucosamine 1,4'-bisphosphate (R04657, EC 2.7.1.130). Catalysed by tetraacyldisaccharide 4'-kinase: lpxK (VK67_10520).
7. 2,3,2'3'-Tetrakis(3-hydroxytetradecanoyl)-D-glucosaminyl-1,6-beta-D-glucosamine 1,4'-bisphosphate => 3-Deoxy-D-manno-octulosonyl-lipid IV(A). 2,3,2'3'-Tetrakis(3-hydroxytetradecanoyl)-D-glucosaminyl-1,6-beta-D-glucosamine 1,4'-bisphosphate + CMP-3-deoxy-D-manno-octulosonate <=> 3-Deoxy-D-manno-octulosonyl-lipid IV(A) + CMP (R04658, EC 2.4.99.12). Catalysed by 3-deoxy-D-manno-octulosonic-acid transferase: VK67_04210.
8. 3-Deoxy-D-manno-octulosonyl-lipid IV(A) => KDO2-lipid IVA. 3-Deoxy-D-manno-octulosonyl-lipid IV(A) + CMP-3-deoxy-D-manno-octulosonate <=> KDO2-lipid IVA + CMP (R05074, EC 2.4.99.13). Catalysed by 3-deoxy-D-manno-octulosonic-acid transferase: VK67_04210.
9. KDO2-lipid IVA => Lauroyl-KDO2-lipid IV(A). Dodecanoyl-[acyl-carrier protein] + KDO2-lipid IVA <=> Lauroyl-KDO2-lipid IV(A) + Acyl-carrier protein (R05146, EC 2.3.1.241). Catalysed by Kdo2-lipid IVA lauroyltransferase/acyltransferase: VK67_09810.
10. Lauroyl-KDO2-lipid IV(A) => KDO2-lipid A. Tetradecanoyl-[acp] + Lauroyl-KDO2-lipid IV(A) <=> KDO2-lipid A + Acyl-carrier protein (R05075, EC 2.3.1.243). Catalysed by lauroyl-Kdo2-lipid IVA myristoyltransferase: VK67_10325.

[Further reactions]
3-Deoxy-D-manno-octulosonyl-lipid IV(A) => 4-O-Phospho-alpha-Kdo-(2->6)-lipid IVA. 3-Deoxy-D-manno-octulosonyl-lipid IV(A) + ATP <=> 4-O-Phospho-alpha-Kdo-(2->6)-lipid IVA + ADP (R09767, EC 2.7.1.166). Catalysed by 3-deoxy-D-manno-octulosonic acid kinase: VK67_04305.
(9Z)-Hexadec-9-enoyl-KDO2-lipid IV(A) => Palmitoleoyl-myristoyl-KDO2-lipid A. Tetradecanoyl-[acp] + (9Z)-Hexadec-9-enoyl-KDO2-lipid IV(A) <=> Palmitoleoyl-myristoyl-KDO2-lipid A + Acyl-carrier protein (R12197, EC 2.3.1.243). Catalysed by lauroyl-Kdo2-lipid IVA myristoyltransferase: VK67_10325.
D-Arabinose 5-phosphate => 3-Deoxy-D-manno-octulosonate 8-phosphate. 3-Deoxy-D-manno-octulosonate 8-phosphate + Orthophosphate <=> Phosphoenolpyruvate + D-Arabinose 5-phosphate + H2O (R03254, EC 2.5.1.55). Catalysed by 2-dehydro-3-deoxyphosphooctonate aldolase (KDO 8-P synthase): VK67_03125.
3-Deoxy-D-manno-octulosonate 8-phosphate => 3-Deoxy-D-manno-octulosonate. 3-Deoxy-D-manno-octulosonate 8-phosphate + H2O <=> 3-Deoxy-D-manno-octulosonate + Orthophosphate (R03350, EC 3.1.3.45). Catalysed by 3-deoxy-D-manno-octulosonate 8-phosphate phosphatase (KDO 8-P phosphatase): VK67_02270.
3-Deoxy-D-manno-octulosonate => CMP-3-deoxy-D-manno-octulosonate. CTP + 3-Deoxy-D-manno-octulosonate <=> Diphosphate + CMP-3-deoxy-D-manno-octulosonate (R03351, EC 2.7.7.38). Catalysed by 3-deoxy-manno-octulosonate cytidylyltransferase (CMP-KDO synthetase): VK67_03540.
Sedoheptulose 7-phosphate <=> D-glycero-beta-D-manno-Heptose 7-phosphate (R05645, EC 5.3.1.28). Catalysed by D-sedoheptulose 7-phosphate isomerase: gmhA (VK67_06130).
D-glycero-beta-D-manno-Heptose 7-phosphate => D-glycero-beta-D-manno-Heptose 1,7-bisphosphate. ATP + D-glycero-beta-D-manno-Heptose 7-phosphate <=> ADP + D-glycero-beta-D-manno-Heptose 1,7-bisphosphate (R05646, EC 2.7.1.167). Catalysed by D-beta-D-heptose 7-phosphate kinase / D-beta-D-heptose 1-phosphate adenosyltransferase: VK67_09430.
D-glycero-beta-D-manno-Heptose 1,7-bisphosphate => D-glycero-beta-D-manno-Heptose 1-phosphate. D-glycero-beta-D-manno-Heptose 1,7-bisphosphate + H2O <=> D-glycero-beta-D-manno-Heptose 1-phosphate + Orthophosphate (R05647, EC 3.1.3.82). Catalysed by D-glycero-D-manno-heptose 1,7-bisphosphate phosphatase: VK67_09360.
D-glycero-beta-D-manno-Heptose 1-phosphate => ADP-D-glycero-beta-D-manno-heptose. ATP + D-glycero-beta-D-manno-Heptose 1-phosphate <=> Diphosphate + ADP-D-glycero-beta-D-manno-heptose (R05644, EC 2.7.7.70). Catalysed by D-beta-D-heptose 7-phosphate kinase / D-beta-D-heptose 1-phosphate adenosyltransferase: VK67_09430.
ADP-D-glycero-beta-D-manno-heptose <=> ADP-L-glycero-beta-D-manno-heptose (R05176, EC 5.1.3.20). Catalysed by ADP-L-glycero-D-manno-heptose 6-epimerase: rfaD (VK67_01050).
Sedoheptulose 7-phosphate <=> D-glycero-alpha-D-manno-Heptose 7-phosphate (R09769, EC 5.3.1.28). Catalysed by D-sedoheptulose 7-phosphate isomerase: gmhA.
D-glycero-alpha-D-manno-Heptose 1,7-bisphosphate => D-glycero-alpha-D-manno-Heptose 1-phosphate. D-glycero-alpha-D-manno-Heptose 1,7-bisphosphate + H2O <=> D-glycero-alpha-D-manno-Heptose 1-phosphate + Orthophosphate (R09771, EC 3.1.3.83). Catalysed by D-glycero-D-manno-heptose 1,7-bisphosphate phosphatase: VK67_09360.
Octadecanoyl-[acyl-carrier protein] + H. pylori KDO2-lipid IVA <=> Stearoyl-KDO2-lipid IVA + Acyl-carrier protein (R12193, EC 2.3.1.-). Catalysed by Kdo2-lipid IVA lauroyltransferase/acyltransferase: VK67_09810.
D-Arabinose 5-phosphate <=> D-Ribulose 5-phosphate (R01530, EC 5.3.1.13). Catalysed by arabinose-5-phosphate isomerase: VK67_13520.
3-Deoxy-D-manno-octulosonyl-lipid IV(A) + CMP-3-deoxy-D-manno-octulosonate <=> Di[3-deoxy-D-manno-octulosonyl]-lipid IV(A) + CMP (R06285, EC 2.4.99.13). Catalysed by 3-deoxy-D-manno-octulosonic-acid transferase: VK67_04210.

[Other genes on the map]
VK67_02165: ADP-heptose--LPS heptosyltransferase [K02841; EC 2.4.99.23]
VK67_02160: ADP-heptose--LPS heptosyltransferase [K02843; EC 2.4.99.24]
VK67_12260: glycosyl transferase [K03276; EC 2.4.1.-]
VK67_11710: hypothetical protein [K02847; EC 2.4.99.26]

[Modules complete in this genome]
KDO2-lipid A biosynthesis, Raetz pathway, LpxL-LpxM type (M00060)
